Model Exported from COBRA Toolbox (hongzhonglu/yeast_GEM_multi_omics_analysis): Glycine, serine and threonine metabolism
Organism: Saccharomyces cerevisiae S288C
28 reactions and 23 genes.

1. aspartate kinase (r_0215)
   ATP + L-aspartate → 4-phospho-L-aspartate + ADP  (cytoplasm)
   Genes: HOM3 [YER052C]

2. aspartate-semialdehyde dehydrogenase (r_0219)
   4-phospho-L-aspartate + H+ + NADPH → L-aspartate 4-semialdehyde + NADP(+) + phosphate  (cytoplasm)
   Genes: HOM2 [YDR158W]

3. homoserine dehydrogenase (NADH) (r_0546)
   H+ + L-aspartate 4-semialdehyde + NADH → L-homoserine + NAD  (cytoplasm)
   Genes: HOM6 [YJR139C]

4. homoserine kinase (r_0548)
   ATP + L-homoserine → ADP + H+ + O-phospho-L-homoserine  (cytoplasm)
   Genes: THR1 [YHR025W]

5. threonine synthase (r_1041)
   H2O + O-phospho-L-homoserine → L-threonine + phosphate  (cytoplasm)
   Genes: THR4 [YCR053W]

6. L-threonine deaminase (r_0692)
   L-threonine → 2-oxobutanoate + ammonium  (cytoplasm)
   Genes: CHA1 [YCL064C]

7. threonine aldolase (r_1040)
   L-threonine → acetaldehyde + L-glycine  (cytoplasm)
   Genes: GLY1 [YEL046C]

8. glycine hydroxymethyltransferase (r_0502)
   L-serine + THF ⇌ 5,10-methylenetetrahydrofolate + H2O + L-glycine  (cytoplasm)
   Genes: SHM2 [YLR058C]
   Note: alternative MetaNetX ID MNXR124474 (PR #220)

9. homoserine dehydrogenase (NADP) (r_0547)
   H+ + L-aspartate 4-semialdehyde + NADPH → L-homoserine + NADP(+)  (cytoplasm)
   Genes: HOM6 [YJR139C]

10. L-allo-threonine dehydrogenase (r_0676)
   L-allothreonine + NADP(+) ⇌ H+ + L-2-amino-3-oxobutanoate + NADPH  (cytoplasm)
   Genes: ORA1 [YMR226C]

11. glycine C-acetyltransferase (r_0500)
   coenzyme A + L-2-amino-3-oxobutanoate → acetyl-CoA + L-glycine  (cytoplasm)

12. L-2-amino-3-oxobutanoate decarboxylation (spontaneous) (r_1872)
   H+ + L-2-amino-3-oxobutanoate → aminoacetone + carbon dioxide  (cytoplasm)

13. Aminoacetone:oxygen oxidoreductase(deaminating)(flavin-containing) (r_0200)
   aminoacetone + H2O + oxygen → ammonium + hydrogen peroxide + methylglyoxal  (cytoplasm)

14. L-serine dehydrogenase (r_0690)
   L-serine + NADP(+) → H+ + L-alpha-formylglycine + NADPH  (cytoplasm)
   Genes: ORA1 [YMR226C]

15. glycine hydroxymethyltransferase (r_0503)
   L-serine + THF ⇌ 5,10-methylenetetrahydrofolate + H2O + L-glycine  (cytoplasm)
   Genes: SHM1 [YBR263W]
   Note: alternative MetaNetX ID MNXR124474 (PR #220)

16. glycine cleavage system (r_0501)
   L-glycine + NAD + THF → 5,10-methylenetetrahydrofolate + ammonium + carbon dioxide + NADH  (cytoplasm)
   Genes: GCV3 [YAL044C] and GCV1 [YDR019C] and LPD1 [YFL018C] and GCV2 [YMR189W]

17. glycine-cleavage complex (lipoamide) (r_0505)
   dihydrolipoamide + NAD → H+ + lipoamide + NADH  (cytoplasm)
   Genes: (GCV3 [YAL044C] and GCV1 [YDR019C] and LPD1 [YFL018C] and GCV2 [YMR189W]) or (KGD2 [YDR148C] and LPD1 [YFL018C] and KGD1 [YIL125W])

18. L-allo-threonine aldolase (r_0675)
   L-allothreonine → acetaldehyde + L-glycine  (cytoplasm)
   Genes: GLY1 [YEL046C]

19. L-threonine deaminase (r_0693)
   L-threonine → 2-oxobutanoate + ammonium  (cytoplasm)
   Genes: ILV1 [YER086W]

20. phosphoglycerate dehydrogenase (r_0891)
   3-phosphonato-D-glycerate(3-) + NAD → 3-phospho-hydroxypyruvate + H+ + NADH  (cytoplasm)
   Genes: SER3 [YER081W] or SER33 [YIL074C]

21. phosphoserine transaminase (r_0918)
   3-phospho-hydroxypyruvate + L-glutamate → 2-oxoglutarate + 3-phospho-serine  (cytoplasm)
   Genes: SER1 [YOR184W]

22. phosphoglycerate dehydrogenase (r_4570)
   NAD + 2-hydroxyglutarate ⇌ 2-oxoglutarate + H+ + NADH  (cytoplasm)
   Genes: SER33 [YIL074C] or SER3 [YER081W]
   Note: metabolites observed in metabolomics data (PR #156)

23. phosphoserine phosphatase (L-serine) (r_0917)
   3-phospho-serine + H2O → L-serine + phosphate  (cytoplasm)
   Genes: SER2 [YGR208W]

24. cystathionine beta-synthase (r_0309)
   L-homocysteine + L-serine → H2O + L-cystathionine  (cytoplasm)
   Genes: CYS4 [YGR155W]

25. L-serine deaminase (r_0689)
   L-serine → ammonium + pyruvate  (cytoplasm)
   Genes: CHA1 [YCL064C]

26. acid phosphatase / phosphotransferase (r_4344)
   H2O + O-phospho-L-threonine → L-threonine + phosphate  (cytoplasm)

27. D-O-Phosphoserine phosphohydrolase (r_4407)
   H2O + O-phosphonatooxy-D-serine(2-) ⇌ phosphate + D-Serine  (cytoplasm)

28. D-serine ammonia-lyase (r_4248)
   D-Serine → ammonium + pyruvate  (cytoplasm)
   Genes: DSD1 [YGL196W]
   Note: added after new annotation (PR #142) | rxnDirection curated (PR #227)